One subsystem of Model Exported from COBRA Toolbox (emilpaulitz/PCM), a genome-scale metabolic model of an organism or community that the file does not name: 3 reactions and 2 genes.

1. superoxide:superoxide oxidoreductase, EC 1.15.1.1
   2 H+, proton + 2 Superoxide <=> O2, oxygen + Hydrogen peroxide  (chloroplast)
   Genes: ATTanz_1_2G27760
   Rhea 20696, 20697; KEGG R00275; MetaNetX MNXR191196

2. glutathione:hydrogen-peroxide oxidoreductase, EC 1.11.1.9
   Hydrogen peroxide + 2 Glutathione => 2 H2O, water + Glutathione disulfide  (chloroplast)
   Genes: At4g31870
   Rhea 16833, 16834; KEGG R00274; MetaNetX MNXR100446
   Note: Imported from aragem model, gpr from Uniprot

3. hydrogen-peroxide:hydrogen-peroxide oxidoreductase, EC 1.11.1.21, 1.11.1.6
   2 Hydrogen peroxide => 2 H2O, water + O2, oxygen  (chloroplast)
   Rhea 20309, 20310; KEGG R00009; MetaNetX MNXR96455
   Note: Imported from aragem model, gpr from Uniprot

Genes: ATTanz_1_2G27760, At4g31870

Subsystem: MetaCyc:reactive oxygen species degradation